One subsystem of ArabidopsisCoreModel (emilpaulitz/PCM), a genome-scale metabolic model of Arabidopsis thaliana: 3 reactions and 5 genes.

1. xanthosine-5'-phosphate:L-glutamine amido-ligase (AMP-forming), EC 6.3.5.2
   H2O + ATP + L-Glutamine + Xanthosine 5'-phosphate => 2 H+ + Adenosine 5-phosphate + L-Glutamate + Diphosphate, Pyrophosphate + GMP  (chloroplast)
   KEGG R01231
   Note: Evidence and GPR from Uniprot or BRENDA

2. ATP:GMP phosphotransferase, EC 2.7.4.8
   ATP + GMP <=> 2 H+ + ADP + Guanosine diphosphate  (chloroplast)
   Genes: AT3G06200
   KEGG R00332
   Note: Imported from aragem model, gpr from Uniprot

3. ATP:GDP phosphotransferase, EC 2.7.4.6
   ATP + Guanosine diphosphate => ADP + Guanosine triphosphate  (chloroplast)
   Genes: NDPK3 or AT4G23895 or AT4G23900 or NDPK2
   KEGG R00330

Subsystem: Purine metabolism,Nucleotide metabolism,MetaCyc:guanosine ribonucleotides de novo biosynthesis